Pathway: Toluene degradation - Corynebacterium glutamicum K051
KEGG pathway cgu00623
Organism: Corynebacterium glutamicum K051 (Prokaryotes > Bacteria > Actinomycetota > Corynebacterium)
Genes are placed on KEGG's reference pathway by orthology. The organism may not use every step.
Class: Metabolism > Xenobiotics biodegradation and metabolism

## Reactions
* 3-Cresol => 2,3-Dihydroxytoluene. 3-Cresol + Oxygen + NADPH + H+ <=> 2,3-Dihydroxytoluene + NADP+ + H2O (R03566, EC 1.14.13.7). Catalysed by phenol 2-monooxygenase (NADPH): WA5_0050, WA5_2588.
* 4-Methylcatechol => 3-Methyl-cis,cis-hexadienedioate. 4-Methylcatechol + Oxygen <=> 3-Methyl-cis,cis-hexadienedioate (R05299, EC 1.13.11.1). Catalysed by catechol 1,2-dioxygenase: CatA (WA5_2319).
* 3-Methyl-cis,cis-hexadienedioate => 4-Methylmuconolactone. 4-Methylmuconolactone <=> 3-Methyl-cis,cis-hexadienedioate (R05300, EC 5.5.1.1). Catalysed by muconate cycloisomerase: CatB (WA5_2318).
* 3-Methyl-cis,cis-hexadienedioate <=> 3-Methylmuconolactone (R09229, EC 5.5.1.1). Catalysed by muconate cycloisomerase: CatB.
* 2-Chloro-5-methylmaleylacetate => 5-Methylmaleylacetate. 2-Chloro-5-methylmaleylacetate + NADH + H+ <=> 5-Methylmaleylacetate + NAD+ + Hydrochloric acid (R09223, EC 1.3.1.32). Catalysed by maleylacetate reductase: TfdF (WA5_1112), TcbF (WA5_2952).
* 5-Methylmaleylacetate => 2-Methyl-3-oxoadipate. 5-Methylmaleylacetate + NADH + H+ <=> 2-Methyl-3-oxoadipate + NAD+ (R09224, EC 1.3.1.32). Catalysed by maleylacetate reductase: TfdF, TcbF.
